Arachidonic acid metabolism in Homo sapiens
Subsystem of genericHuman2 (SysBioChalmers/LiverCellMetabolismSimulation), a genome-scale metabolic model of Homo sapiens. It holds 117 reactions and 108 genes.

1. HMR_0931, EC 1.14.14.1
   arachidonate + H+ + NADPH + O2 -> 7-HETE + H2O + NADP+  (cytosol)
   Genes: CYP3A4 [CYP3A] or CYP3A43 or CYP2D6 or CYP3A5 or CYP2C18 or CYP2E1 or CYP2J2 or CYP19A1 or CYP1B1 or CYP2C9 or CYP2C8 or CYP1A1 or CYP1A2 or CYP4B1 or CYP2U1 or CYP3A4 or CYP3A7 or CYP2C19 or CYP2S1 or CYP4F11 or CYP4Z1 or CYP4F12 or CYP4X1 or CYP4F8 or CYP2B6 or CYP2F1 or CYP2A13 or CYP2A7 or CYP2A6

2. HMR_0932, EC 1.14.14.1
   arachidonate + H+ + NADPH + O2 -> 8-HETE + H2O + NADP+  (cytosol)
   Genes: CYP3A4 [CYP3A] or CYP3A43 or CYP2D6 or CYP3A5 or CYP2C18 or CYP2E1 or CYP2J2 or CYP19A1 or CYP1B1 or CYP2C9 or CYP2C8 or CYP1A1 or CYP1A2 or CYP4B1 or CYP2U1 or CYP3A4 or CYP3A7 or CYP2C19 or CYP2S1 or CYP4F11 or CYP4Z1 or CYP4F12 or CYP4X1 or CYP4F8 or CYP2B6 or CYP2F1 or CYP2A13 or CYP2A7 or CYP2A6

3. HMR_0933, EC 1.14.14.1
   arachidonate + H+ + NADPH + O2 -> 9-HETE + H2O + NADP+  (cytosol)
   Genes: CYP3A4 [CYP3A] or CYP3A43 or CYP2D6 or CYP3A5 or CYP2C18 or CYP2E1 or CYP2J2 or CYP19A1 or CYP1B1 or CYP2C9 or CYP2C8 or CYP1A1 or CYP1A2 or CYP4B1 or CYP2U1 or CYP3A4 or CYP3A7 or CYP2C19 or CYP2S1 or CYP4F11 or CYP4Z1 or CYP4F12 or CYP4X1 or CYP4F8 or CYP2B6 or CYP2F1 or CYP2A13 or CYP2A7 or CYP2A6

4. HMR_0934, EC 1.14.14.1
   arachidonate + H+ + NADPH + O2 -> 10-HETE + H2O + NADP+  (cytosol)
   Genes: CYP3A4 [CYP3A] or CYP3A43 or CYP2D6 or CYP3A5 or CYP2C18 or CYP2E1 or CYP2J2 or CYP19A1 or CYP1B1 or CYP2C9 or CYP2C8 or CYP1A1 or CYP1A2 or CYP4B1 or CYP2U1 or CYP3A4 or CYP3A7 or CYP2C19 or CYP2S1 or CYP4F11 or CYP4Z1 or CYP4F12 or CYP4X1 or CYP4F8 or CYP2B6 or CYP2F1 or CYP2A13 or CYP2A7 or CYP2A6

5. HMR_0935, EC 1.14.14.1
   arachidonate + H+ + NADPH + O2 -> 11-HETE + H2O + NADP+  (cytosol)
   Genes: CYP3A4 [CYP3A] or CYP3A43 or CYP2D6 or CYP3A5 or CYP2C18 or CYP2E1 or CYP2J2 or CYP19A1 or CYP1B1 or CYP2C9 or CYP2C8 or CYP1A1 or CYP1A2 or CYP4B1 or CYP2U1 or CYP3A4 or CYP3A7 or CYP2C19 or CYP2S1 or CYP4F11 or CYP4Z1 or CYP4F12 or CYP4X1 or CYP4F8 or CYP2B6 or CYP2F1 or CYP2A13 or CYP2A7 or CYP2A6

6. HMR_0936, EC 1.14.14.1
   arachidonate + H+ + NADPH + O2 -> 13-HETE + H2O + NADP+  (cytosol)
   Genes: CYP3A4 [CYP3A] or CYP3A43 or CYP2D6 or CYP3A5 or CYP2C18 or CYP2E1 or CYP2J2 or CYP19A1 or CYP1B1 or CYP2C9 or CYP2C8 or CYP1A1 or CYP1A2 or CYP4B1 or CYP2U1 or CYP3A4 or CYP3A7 or CYP2C19 or CYP2S1 or CYP4F11 or CYP4Z1 or CYP4F12 or CYP4X1 or CYP4F8 or CYP2B6 or CYP2F1 or CYP2A13 or CYP2A7 or CYP2A6

7. HMR_0937, EC 1.14.14.1
   arachidonate + H+ + NADPH + O2 -> 16(R)-HETE + H2O + NADP+  (cytosol)
   Genes: CYP3A4 [CYP3A] or CYP3A43 or CYP2D6 or CYP3A5 or CYP2C18 or CYP2E1 or CYP2J2 or CYP19A1 or CYP1B1 or CYP2C9 or CYP2C8 or CYP1A1 or CYP1A2 or CYP4B1 or CYP2U1 or CYP3A4 or CYP3A7 or CYP2C19 or CYP2S1 or CYP4F11 or CYP4Z1 or CYP4F12 or CYP4X1 or CYP4F8 or CYP2B6 or CYP2F1 or CYP2A13 or CYP2A7 or CYP2A6

8. HMR_0938, EC 1.14.14.1
   arachidonate + H+ + NADPH + O2 -> 17-HETE + H2O + NADP+  (cytosol)
   Genes: CYP3A4 [CYP3A] or CYP3A43 or CYP2D6 or CYP3A5 or CYP2C18 or CYP2E1 or CYP2J2 or CYP19A1 or CYP1B1 or CYP2C9 or CYP2C8 or CYP1A1 or CYP1A2 or CYP4B1 or CYP2U1 or CYP3A4 or CYP3A7 or CYP2C19 or CYP2S1 or CYP4F11 or CYP4Z1 or CYP4F12 or CYP4X1 or CYP4F8 or CYP2B6 or CYP2F1 or CYP2A13 or CYP2A7 or CYP2A6

9. HMR_0939, EC 1.14.14.1
   arachidonate + H+ + NADPH + O2 -> 18-HETE + H2O + NADP+  (cytosol)
   Genes: CYP3A4 [CYP3A] or CYP3A43 or CYP2D6 or CYP3A5 or CYP2C18 or CYP2E1 or CYP2J2 or CYP19A1 or CYP1B1 or CYP2C9 or CYP2C8 or CYP1A1 or CYP1A2 or CYP4B1 or CYP2U1 or CYP3A4 or CYP3A7 or CYP2C19 or CYP2S1 or CYP4F11 or CYP4Z1 or CYP4F12 or CYP4X1 or CYP4F8 or CYP2B6 or CYP2F1 or CYP2A13 or CYP2A7 or CYP2A6

10. HMR_0940, EC 1.14.14.1
   arachidonate + H+ + NADPH + O2 -> 19(S)-HETE + H2O + NADP+  (cytosol)
   Genes: CYP3A4 [CYP3A] or CYP3A43 or CYP2D6 or CYP3A5 or CYP2C18 or CYP2E1 or CYP2J2 or CYP19A1 or CYP1B1 or CYP2C9 or CYP2C8 or CYP1A1 or CYP1A2 or CYP4B1 or CYP2U1 or CYP3A4 or CYP3A7 or CYP2C19 or CYP2S1 or CYP4F11 or CYP4Z1 or CYP4F12 or CYP4X1 or CYP4F8 or CYP2B6 or CYP2F1 or CYP2A13 or CYP2A7 or CYP2A6

11. HMR_0941, EC 1.14.15.3
   arachidonate + H+ + NADPH + O2 -> 20-hydroxy-arachidonate + H2O + NADP+  (cytosol)
   Genes: CYP4A22 or CYP4A11 Closed in the default model.

12. Unspecific Monooxygenase, EC 1.14.14.1
   arachidonate + H+ + NADPH + O2 -> 5,6-EET + H2O + NADP+  (cytosol)
   Genes: CYP3A4 [CYP3A] or CYP3A43 or CYP2D6 or CYP3A5 or CYP2C18 or CYP2E1 or CYP2J2 or CYP19A1 or CYP1B1 or CYP2C9 or CYP2C8 or CYP1A1 or CYP1A2 or CYP4B1 or CYP2U1 or CYP3A4 or CYP3A7 or CYP2C19 or CYP2S1 or CYP4F11 or CYP4Z1 or CYP4F12 or CYP4X1 or CYP4F8 or CYP2B6 or CYP2F1 or CYP2A13 or CYP2A7 or CYP2A6

13. HMR_0945, EC 3.3.2.9, 3.3.2.10
   5,6-EET + H2O -> 5,6-DHET  (cytosol)
   Genes: EPHX2 or EPHX1

14. HMR_0943, EC 1.14.14.1
   arachidonate + FADH2 + O2 -> 5,6-EET + FAD + H2O  (cytosol)
   Genes: CYP3A4 [CYP3A] or CYP3A43 or CYP2D6 or CYP3A5 or CYP2C18 or CYP2E1 or CYP2J2 or CYP19A1 or CYP1B1 or CYP2C9 or CYP2C8 or CYP1A1 or CYP1A2 or CYP4B1 or CYP2U1 or CYP3A4 or CYP3A7 or CYP2C19 or CYP2S1 or CYP4F11 or CYP4Z1 or CYP4F12 or CYP4X1 or CYP4F8 or CYP2B6 or CYP2F1 or CYP2A13 or CYP2A7 or CYP2A6

15. HMR_0944, EC 1.14.14.1
   arachidonate + FADH2 + O2 -> 5,6-EET + FAD + H2O  (endoplasmic reticulum)
   Genes: CYP3A4 [CYP3A] or CYP3A43 or CYP2D6 or CYP3A5 or CYP2C18 or CYP2E1 or CYP2J2 or CYP19A1 or CYP1B1 or CYP2C9 or CYP2C8 or CYP1A1 or CYP1A2 or CYP4B1 or CYP2U1 or CYP3A4 or CYP3A7 or CYP2C19 or CYP2S1 or CYP4F11 or CYP4Z1 or CYP4F12 or CYP4X1 or CYP4F8 or CYP2B6 or CYP2F1 or CYP2A13 or CYP2A7 or CYP2A6

16. Unspecific Monooxygenase, EC 1.14.14.1
   arachidonate + H+ + NADPH + O2 -> 8,9-EET + H2O + NADP+  (cytosol)
   Genes: CYP3A4 [CYP3A] or CYP3A43 or CYP2D6 or CYP3A5 or CYP2C18 or CYP2E1 or CYP2J2 or CYP19A1 or CYP1B1 or CYP2C9 or CYP2C8 or CYP1A1 or CYP1A2 or CYP4B1 or CYP2U1 or CYP3A4 or CYP3A7 or CYP2C19 or CYP2S1 or CYP4F11 or CYP4Z1 or CYP4F12 or CYP4X1 or CYP4F8 or CYP2B6 or CYP2F1 or CYP2A13 or CYP2A7 or CYP2A6

17. HMR_0949, EC 3.3.2.9, 3.3.2.10
   8,9-EET + H2O -> 8,9-DHET  (cytosol)
   Genes: EPHX2 or EPHX1

18. HMR_0947, EC 1.14.14.1
   arachidonate + FADH2 + O2 -> 8,9-EET + FAD + H2O  (cytosol)
   Genes: CYP3A4 [CYP3A] or CYP3A43 or CYP2D6 or CYP3A5 or CYP2C18 or CYP2E1 or CYP2J2 or CYP19A1 or CYP1B1 or CYP2C9 or CYP2C8 or CYP1A1 or CYP1A2 or CYP4B1 or CYP2U1 or CYP3A4 or CYP3A7 or CYP2C19 or CYP2S1 or CYP4F11 or CYP4Z1 or CYP4F12 or CYP4X1 or CYP4F8 or CYP2B6 or CYP2F1 or CYP2A13 or CYP2A7 or CYP2A6

19. HMR_0948, EC 1.14.14.1
   arachidonate + FADH2 + O2 -> 8,9-EET + FAD + H2O  (endoplasmic reticulum)
   Genes: CYP3A4 [CYP3A] or CYP3A43 or CYP2D6 or CYP3A5 or CYP2C18 or CYP2E1 or CYP2J2 or CYP19A1 or CYP1B1 or CYP2C9 or CYP2C8 or CYP1A1 or CYP1A2 or CYP4B1 or CYP2U1 or CYP3A4 or CYP3A7 or CYP2C19 or CYP2S1 or CYP4F11 or CYP4Z1 or CYP4F12 or CYP4X1 or CYP4F8 or CYP2B6 or CYP2F1 or CYP2A13 or CYP2A7 or CYP2A6

20. HMR 0950, EC 1.14.14.1
   arachidonate + H+ + NADPH + O2 -> 11,12-EET + H2O + NADP+  (cytosol)
   Genes: CYP3A4 [CYP3A] or CYP3A43 or CYP2D6 or CYP3A5 or CYP2C18 or CYP2E1 or CYP2J2 or CYP19A1 or CYP1B1 or CYP2C9 or CYP2C8 or CYP1A1 or CYP1A2 or CYP4B1 or CYP2U1 or CYP3A4 or CYP3A7 or CYP2C19 or CYP2S1 or CYP4F11 or CYP4Z1 or CYP4F12 or CYP4X1 or CYP4F8 or CYP2B6 or CYP2F1 or CYP2A13 or CYP2A7 or CYP2A6

21. HMR_0953, EC 3.3.2.9, 3.3.2.10
   11,12-EET + H2O -> 11,12-DHET  (cytosol)
   Genes: EPHX2 or EPHX1

22. HMR_1065, EC 1.1.1.35, 1.3.3.6, 2.3.1.154, 2.3.1.16, 3.1.2.2, 4.2.1.17, 5.1.99.4, 6.2.1.-
   11,12-EET + ATP + CoA + H+ + 2 H2O + NAD+ + O2 -> 9,10-epoxy-(6Z,12Z)-octadecadienoic acid + acetyl-CoA + AMP + H2O2 + NADH + PPi  (cytosol)
   Genes: ACAA1 or HSD17B10 or HADHA or ACOX3 or ACOT7 or ACOT8 or ACOT2 or ECHS1 or SLC27A1 or HSD17B4 or BAAT or HADHB or HADH or SLC27A2 or SLC27A3 or AASDH or ACOX1 or ACSF2 or SLC27A4 or ACAA2 or ACSF3 or ACOT4 or ACOT1 or AMACR or ENSG00000205794

23. HMR_1066, EC 1.1.1.35, 1.3.3.6, 2.3.1.154, 2.3.1.16, 3.1.2.2, 4.2.1.17, 5.1.99.4, 6.2.1.-
   9,10-epoxy-(6Z,12Z)-octadecadienoic acid + ATP + CoA + 2 H2O + NAD+ + O2 -> 7,8-epoxy-(4Z,10Z)-hexadecadienoic acid + acetyl-CoA + AMP + H+ + H2O2 + NADH + PPi  (cytosol)
   Genes: ACAA1 or HSD17B10 or HADHA or ACOX3 or ACOT7 or ACOT8 or ACOT2 or ECHS1 or SLC27A1 or HSD17B4 or BAAT or HADHB or HADH or SLC27A2 or SLC27A3 or AASDH or ACOX1 or ACSF2 or SLC27A4 or ACAA2 or ACSF3 or ACOT4 or ACOT1 or AMACR or ENSG00000205794

24. HMR_1067, EC 1.1.1.35, 1.3.3.6, 2.3.1.154, 2.3.1.16, 3.1.2.2, 4.2.1.17, 5.1.99.4, 6.2.1.-
   7,8-epoxy-(4Z,10Z)-hexadecadienoic acid + ATP + CoA + H+ + 2 H2O + NAD+ + O2 -> 5,6-epoxy-(8Z)-tetradecenoic acid + acetyl-CoA + AMP + H2O2 + NADH + PPi  (cytosol)
   Genes: ACAA1 or HSD17B10 or HADHA or ACOX3 or ACOT7 or ACOT8 or ACOT2 or ECHS1 or SLC27A1 or HSD17B4 or BAAT or HADHB or HADH or SLC27A2 or SLC27A3 or AASDH or ACOX1 or ACSF2 or SLC27A4 or ACAA2 or ACSF3 or ACOT4 or ACOT1 or AMACR or ENSG00000205794

25. HMR_0951, EC 1.14.14.1
   arachidonate + FADH2 + O2 -> 11,12-EET + FAD + H2O  (cytosol)
   Genes: CYP3A4 [CYP3A] or CYP3A43 or CYP2D6 or CYP3A5 or CYP2C18 or CYP2E1 or CYP2J2 or CYP19A1 or CYP1B1 or CYP2C9 or CYP2C8 or CYP1A1 or CYP1A2 or CYP4B1 or CYP2U1 or CYP3A4 or CYP3A7 or CYP2C19 or CYP2S1 or CYP4F11 or CYP4Z1 or CYP4F12 or CYP4X1 or CYP4F8 or CYP2B6 or CYP2F1 or CYP2A13 or CYP2A7 or CYP2A6

26. HMR 0954, EC 1.14.14.1
   arachidonate + H+ + NADPH + O2 -> 14,15-EET + H2O + NADP+  (cytosol)
   Genes: CYP3A4 [CYP3A] or CYP3A43 or CYP2D6 or CYP3A5 or CYP2C18 or CYP2E1 or CYP2J2 or CYP19A1 or CYP1B1 or CYP2C9 or CYP2C8 or CYP1A1 or CYP1A2 or CYP4B1 or CYP2U1 or CYP3A4 or CYP3A7 or CYP2C19 or CYP2S1 or CYP4F11 or CYP4Z1 or CYP4F12 or CYP4X1 or CYP4F8 or CYP2B6 or CYP2F1 or CYP2A13 or CYP2A7 or CYP2A6

27. HMR_0957, EC 3.3.2.9, 3.3.2.10
   14,15-EET + H2O -> 14,15-DHET  (cytosol)
   Genes: EPHX2 or EPHX1

28. HMR_1068, EC 1.1.1.35, 1.3.3.6, 2.3.1.154, 2.3.1.16, 3.1.2.2, 4.2.1.17, 5.1.99.4, 6.2.1.-
   14,15-EET + ATP + CoA + H+ + 2 H2O + NAD+ + O2 -> 12,13-epoxy-(6Z,9Z)-octadecadienoic acid + acetyl-CoA + AMP + H2O2 + NADH + PPi  (cytosol)
   Genes: ACAA1 or HSD17B10 or HADHA or ACOX3 or ACOT7 or ACOT8 or ACOT2 or ECHS1 or SLC27A1 or HSD17B4 or BAAT or HADHB or HADH or SLC27A2 or SLC27A3 or AASDH or ACOX1 or ACSF2 or SLC27A4 or ACAA2 or ACSF3 or ACOT4 or ACOT1 or AMACR or ENSG00000205794

29. HMR_1069, EC 1.1.1.35, 1.3.3.6, 2.3.1.154, 2.3.1.16, 3.1.2.2, 4.2.1.17, 5.1.99.4, 6.2.1.-
   12,13-epoxy-(6Z,9Z)-octadecadienoic acid + ATP + CoA + 2 H2O + NAD+ + O2 -> 10,11-epoxy-(4Z,7Z)-hexadecadienoic acid + acetyl-CoA + AMP + H+ + H2O2 + NADH + PPi  (cytosol)
   Genes: ACAA1 or HSD17B10 or HADHA or ACOX3 or ACOT7 or ACOT8 or ACOT2 or ECHS1 or SLC27A1 or HSD17B4 or BAAT or HADHB or HADH or SLC27A2 or SLC27A3 or AASDH or ACOX1 or ACSF2 or SLC27A4 or ACAA2 or ACSF3 or ACOT4 or ACOT1 or AMACR or ENSG00000205794

30. HMR_1070, EC 1.1.1.35, 1.3.3.6, 2.3.1.154, 2.3.1.16, 3.1.2.2, 4.2.1.17, 5.1.99.4, 6.2.1.-
   10,11-epoxy-(4Z,7Z)-hexadecadienoic acid + ATP + CoA + H+ + 2 H2O + NAD+ + O2 -> 8,9-epoxy-(5Z)-tetradecenoic acid + acetyl-CoA + AMP + H2O2 + NADH + PPi  (cytosol)
   Genes: ACAA1 or HSD17B10 or HADHA or ACOX3 or ACOT7 or ACOT8 or ACOT2 or ECHS1 or SLC27A1 or HSD17B4 or BAAT or HADHB or HADH or SLC27A2 or SLC27A3 or AASDH or ACOX1 or ACSF2 or SLC27A4 or ACAA2 or ACSF3 or ACOT4 or ACOT1 or AMACR or ENSG00000205794

31. HMR_0955, EC 1.14.14.1
   arachidonate + FADH2 + O2 -> 14,15-EET + FAD + H2O  (cytosol)
   Genes: CYP3A4 [CYP3A] or CYP3A43 or CYP2D6 or CYP3A5 or CYP2C18 or CYP2E1 or CYP2J2 or CYP19A1 or CYP1B1 or CYP2C9 or CYP2C8 or CYP1A1 or CYP1A2 or CYP4B1 or CYP2U1 or CYP3A4 or CYP3A7 or CYP2C19 or CYP2S1 or CYP4F11 or CYP4Z1 or CYP4F12 or CYP4X1 or CYP4F8 or CYP2B6 or CYP2F1 or CYP2A13 or CYP2A7 or CYP2A6

32. HMR_0956, EC 1.14.14.1
   arachidonate + FADH2 + O2 -> 14,15-EET + FAD + H2O  (endoplasmic reticulum)
   Genes: CYP3A4 [CYP3A] or CYP3A43 or CYP2D6 or CYP3A5 or CYP2C18 or CYP2E1 or CYP2J2 or CYP19A1 or CYP1B1 or CYP2C9 or CYP2C8 or CYP1A1 or CYP1A2 or CYP4B1 or CYP2U1 or CYP3A4 or CYP3A7 or CYP2C19 or CYP2S1 or CYP4F11 or CYP4Z1 or CYP4F12 or CYP4X1 or CYP4F8 or CYP2B6 or CYP2F1 or CYP2A13 or CYP2A7 or CYP2A6

33. HMR_0958, EC 1.13.11.34
   arachidonate + O2 -> 5(S)-HPETE  (cytosol)
   Genes: ALOX5

34. HMR_0959, EC 1.13.11.34
   5(S)-HPETE -> H2O + leukotriene A4  (cytosol)
   Genes: ALOX5 Closed in the default model.

35. Glutathione Peroxidase, EC 1.11.1.9
   5(S)-HPETE + 2 GSH -> 5(S)-HETE + GSSG + H2O  (cytosol)
   Genes: GPX7 or PRDX6 or GPX8 or GPX4 or GPX2 or GPX6 or GPX3 or GPX5 or GPX1

36. HMR_0961, EC 1.13.11.31
   5(S)-HETE + 2 H+ + O2 -> H2O + leukotriene B4  (cytosol)
   Genes: ALOX12 Closed in the default model.

37. HMR_0969, EC 1.14.13.30
   5(S)-HETE + H+ + NADPH + O2 -> 20-hydroxy-5S-HETE + H2O + NADP+  (cytosol)
   Genes: CYP4F11 or CYP4F22 or CYP4F2 or CYP4F8 or CYP4F3

38. HMR_0971, EC 1.13.11.34
   5(S)-HETE + 2 H+ + O2 -> 5,15-DiHETE + H2O  (cytosol)
   Genes: ALOX5 Closed in the default model.

39. HMR_0973, EC 1.1.1.184
   5(S)-HETE + NADP+ <-> 5-oxo-ETE + H+ + NADPH  (cytosol)
   Genes: DHRS4 or CBR1 or CBR3

40. HMR_0976, EC 1.13.11.31
   5-oxo-ETE + 2 H+ + O2 -> 5-oxo-12-HETE + H2O  (cytosol)
   Genes: ALOX12

41. HMR 0979
   5-oxo-12-HETE <-> 5-oxo-6-trans-LTB4  (cytosol)

42. Carbonyl Reductase (NADPH), EC 1.1.1.184
   5,12-DiHETE + NADP+ <-> 5-oxo-12-HETE + H+ + NADPH  (cytosol)
   Genes: DHRS4 or CBR1 or CBR3

43. HMR_0988, EC 1.11.1.9
   15(S)-HETE + GSSG + H2O -> 15(S)-HPETE + 2 GSH  (cytosol)
   Genes: GPX7 or PRDX6 or GPX8 or GPX4 or GPX2 or GPX6 or GPX3 or GPX5 or GPX1 Closed in the default model.

44. HMR_0991, EC 1.14.14.1
   15(S)-HPETE <-> 15H-11,12-EETA  (cytosol)
   Genes: CYP3A4 [CYP3A] or CYP3A43 or CYP2D6 or CYP3A5 or CYP2C18 or CYP2E1 or CYP2J2 or CYP19A1 or CYP1B1 or CYP2C9 or CYP2C8 or CYP1A1 or CYP1A2 or CYP4B1 or CYP2U1 or CYP3A4 or CYP3A7 or CYP2C19 or CYP2S1 or CYP4F11 or CYP4Z1 or CYP4F12 or CYP4X1 or CYP4F8 or CYP2B6 or CYP2F1 or CYP2A13 or CYP2A7 or CYP2A6

45. HMR_0992, EC 1.14.14.1
   11,12,15-THETA <-> 15H-11,12-EETA + H2O  (cytosol)
   Genes: CYP3A4 [CYP3A] or CYP3A43 or CYP2D6 or CYP3A5 or CYP2C18 or CYP2E1 or CYP2J2 or CYP19A1 or CYP1B1 or CYP2C9 or CYP2C8 or CYP1A1 or CYP1A2 or CYP4B1 or CYP2U1 or CYP3A4 or CYP3A7 or CYP2C19 or CYP2S1 or CYP4F11 or CYP4Z1 or CYP4F12 or CYP4X1 or CYP4F8 or CYP2B6 or CYP2F1 or CYP2A13 or CYP2A7 or CYP2A6

46. HMR_0993, EC 1.14.14.1
   11h-14,15-EETA <-> 15(S)-HPETE  (cytosol)
   Genes: CYP3A4 [CYP3A] or CYP3A43 or CYP2D6 or CYP3A5 or CYP2C18 or CYP2E1 or CYP2J2 or CYP19A1 or CYP1B1 or CYP2C9 or CYP2C8 or CYP1A1 or CYP1A2 or CYP4B1 or CYP2U1 or CYP3A4 or CYP3A7 or CYP2C19 or CYP2S1 or CYP4F11 or CYP4Z1 or CYP4F12 or CYP4X1 or CYP4F8 or CYP2B6 or CYP2F1 or CYP2A13 or CYP2A7 or CYP2A6

47. HMR_1015, EC 1.13.11.34
   15(S)-HPETE + O2 -> 5,6-epoxytetraene + H2O2  (cytosol)
   Genes: ALOX5 Closed in the default model.

48. HMR_1020, EC 3.3.2.9, 3.3.2.10
   5,6-epoxytetraene + H2O <-> lipoxin B4  (cytosol)
   Genes: EPHX2 or EPHX1

49. HMR_1025, EC 3.3.2.9, 3.3.2.10
   5,6-epoxytetraene + H2O <-> lipoxin A4  (cytosol)
   Genes: EPHX2 or EPHX1

50. Arachidonate 12-Lipoxygenase, EC 1.13.11.31
   12(S)-HPETE + 2 GSH -> 12(S)-HETE + GSSG + H2O  (cytosol)
   Genes: ALOX12

51. HMR_1040
   12(S)-HETE + NADP+ -> 12-oxoETE + H+ + NADPH  (cytosol)

52. HMR_1071, EC 1.14.13.30
   12(S)-HETE + H+ + NADPH + O2 -> 12,20-diHETE + H2O + NADP+  (cytosol)
   Genes: CYP4F11 or CYP4F22 or CYP4F2 or CYP4F8 or CYP4F3

53. HMR_1073, EC 1.13.11.31
   12(S)-HETE + 2 H+ + O2 -> 11,12-dihydroxy-(5E,7E,9E,14Z)-eicosatetraenoate + H2O  (cytosol)
   Genes: ALOX12 Closed in the default model.

54. HMR_1074, EC 1.3.1.-
   12(S)-HETE + H+ + NADH <-> 12-hetre + NAD+  (cytosol)
   Genes: PTGR1 or HSD17B12 or TECRL

55. HMR_1075, EC 1.13.11.34
   12(S)-HETE + 2 H+ + O2 -> H2O + leukotriene B4  (cytosol)
   Genes: ALOX5 Closed in the default model.

56. HMR_1050, EC 2.5.1.18
   GSH + hepoxilin A3 <-> hepoxilin A3-c  (cytosol)
   Genes: MGST1 or GSTO2 or GSTP1 or MGST2 or GSTT2 or GSTZ1 or GSTT2B or GSTM1 or GSTM5 or GSTM3 or MGST3 or PTGES or GSTO1 or HPGDS or GSTM4 or GSTA4 or GSTA3 or GSTA5 or ENSG00000184674 or GSTK1 or GSTM2 or GSTA1 or GSTA2

57. HMR_1063, EC 1.13.11.31
   8(S)-HPETE + 2 GSH -> 8(S)-HETE + GSSG + H2O  (cytosol)
   Genes: ALOX12 Closed in the default model.

58. Glutathione Peroxidase, EC 1.11.1.9
   5(S)-HPETE + 2 GSH -> 5(S)-HETE + GSSG + H2O  (mitochondrion)
   Genes: GPX7 or PRDX6 or GPX8 or GPX4 or GPX2 or GPX6 or GPX3 or GPX5 or GPX1

59. HMR_0964, EC 1.13.11.31
   5(S)-HETE + 2 H+ + O2 -> H2O + leukotriene B4  (mitochondrion)
   Genes: ALOX12

60. HMR_0967, EC 1.13.11.31
   5(S)-HETE + 2 H+ + O2 -> H2O + leukotriene B4  (endoplasmic reticulum)
   Genes: ALOX12 Closed in the default model.

61. Leukotriene-B4 20-Monooxygenase, EC 1.14.13.30
   5,12-DiHETE + H+ + NADPH + O2 -> 5,12,20-TriHETE + H2O + NADP+  (cytosol)
   Genes: CYP4F11 or CYP4F22 or CYP4F2 or CYP4F8 or CYP4F3

62. HMR_0983, EC 1.13.11.33
   arachidonate + O2 -> 15(S)-HPETE  (cytosol)
   Genes: ALOX15 or ALOX15B Closed in the default model.

63. Arachidonate 15-Lipoxygenase, EC 1.13.11.33
   arachidonate + O2 -> 15(S)-HPETE  (nucleus)
   Genes: ALOX15 or ALOX15B Closed in the default model.

64. HMR_1016, EC 1.13.11.34
   15(S)-HPETE + O2 -> 5,6-epoxytetraene + H2O2  (nucleus)
   Genes: ALOX5 Closed in the default model.

65. HMR_1021, EC 3.3.2.9, 3.3.2.10
   5,6-epoxytetraene + H2O <-> lipoxin B4  (nucleus)
   Genes: EPHX2 or EPHX1

66. HMR_1026, EC 3.3.2.9, 3.3.2.10
   5,6-epoxytetraene + H2O <-> lipoxin A4  (nucleus)
   Genes: EPHX2 or EPHX1

67. Arachidonate 15-Lipoxygenase, EC 1.13.11.33
   arachidonate + O2 -> 15(S)-HPETE  (endoplasmic reticulum)
   Genes: ALOX15 or ALOX15B Closed in the default model.

68. HMR_1017, EC 1.13.11.34
   15(S)-HPETE + O2 -> 5,6-epoxytetraene + H2O2  (endoplasmic reticulum)
   Genes: ALOX5 Closed in the default model.

69. HMR_1022, EC 3.3.2.9, 3.3.2.10
   5,6-epoxytetraene + H2O <-> lipoxin B4  (endoplasmic reticulum)
   Genes: EPHX2 or EPHX1

70. HMR_1027, EC 3.3.2.9, 3.3.2.10
   5,6-epoxytetraene + H2O <-> lipoxin A4  (endoplasmic reticulum)
   Genes: EPHX2 or EPHX1

71. HMR_0989, EC 1.1.1.232
   15(S)-HETE + NADP+ -> 15-oxoETE + H+ + NADPH  (cytosol)

72. HMR_0990, EC 1.1.1.232
   15(S)-HETE + NAD+ -> 15-oxoETE + H+ + NADH  (cytosol)

73. HMR_0994, EC 1.14.14.1
   11,14,15-THETA <-> 11h-14,15-EETA + H2O  (cytosol)
   Genes: CYP3A4 [CYP3A] or CYP3A43 or CYP2D6 or CYP3A5 or CYP2C18 or CYP2E1 or CYP2J2 or CYP19A1 or CYP1B1 or CYP2C9 or CYP2C8 or CYP1A1 or CYP1A2 or CYP4B1 or CYP2U1 or CYP3A4 or CYP3A7 or CYP2C19 or CYP2S1 or CYP4F11 or CYP4Z1 or CYP4F12 or CYP4X1 or CYP4F8 or CYP2B6 or CYP2F1 or CYP2A13 or CYP2A7 or CYP2A6

74. HMR_0995, EC 1.14.99.1
   arachidonate + H+ + NADPH + O2 -> 15(R)-HETE + H2O + NADP+  (cytosol)
   Genes: PTGS2 or PTGS1 Closed in the default model.

75. HMR_0998, EC 1.13.11.34
   15(R)-HETE + O2 -> (5S,6S)-epoxy-(15R)-hydroxy-ETE + H2O  (cytosol)
   Genes: ALOX5 Closed in the default model.

76. HMR_1002, EC 3.3.2.9, 3.3.2.10
   (5S,6S)-epoxy-(15R)-hydroxy-ETE + H2O <-> 15-epi-lipoxin A4  (cytosol)
   Genes: EPHX2 or EPHX1

77. HMR_1006, EC 3.3.2.9, 3.3.2.10
   (5S,6S)-epoxy-(15R)-hydroxy-ETE + H2O <-> 15-epi-lipoxin B4  (cytosol)
   Genes: EPHX2 or EPHX1

78. HMR_0997, EC 1.14.99.1
   arachidonate + H+ + NADPH + O2 -> 15(R)-HETE + H2O + NADP+  (endoplasmic reticulum)
   Genes: PTGS2 or PTGS1 Closed in the default model.

79. HMR_1000, EC 1.13.11.34
   15(R)-HETE + O2 -> (5S,6S)-epoxy-(15R)-hydroxy-ETE + H2O  (endoplasmic reticulum)
   Genes: ALOX5 Closed in the default model.

80. HMR_1004, EC 3.3.2.9, 3.3.2.10
   (5S,6S)-epoxy-(15R)-hydroxy-ETE + H2O <-> 15-epi-lipoxin A4  (endoplasmic reticulum)
   Genes: EPHX2 or EPHX1

81. HMR_1008, EC 3.3.2.9, 3.3.2.10
   (5S,6S)-epoxy-(15R)-hydroxy-ETE + H2O <-> 15-epi-lipoxin B4  (endoplasmic reticulum)
   Genes: EPHX2 or EPHX1

82. HMR_1010, EC 1.13.11.31
   14,15-DiHETE -> 15(S)-HPETE  (cytosol)
   Genes: ALOX12 Closed in the default model.

83. HMR_1011, EC 1.13.11.31
   14,15-DiHETE -> 15(S)-HPETE  (nucleus)
   Genes: ALOX12 Closed in the default model.

84. HMR_1013, EC 1.13.11.34
   14,15-DiHETE + 2 H+ + O2 -> H2O + lipoxin B4  (cytosol)
   Genes: ALOX5 Closed in the default model.

85. HMR_1014, EC 1.13.11.34
   14,15-DiHETE + 2 H+ + O2 -> H2O + lipoxin B4  (nucleus)
   Genes: ALOX5 Closed in the default model.

86. HMR_1029, EC 1.13.11.31
   arachidonate + O2 -> 12(S)-HPETE  (cytosol)
   Genes: ALOX12

87. HMR_1041, EC 5.4.4.-
   12(S)-HPETE <-> hepoxilin B3  (cytosol)

88. HMR_1042
   H2O + hepoxilin B3 <-> trioxilin B3  (cytosol)

89. HMR_1043, EC 1.11.1.9
   12(S)-HPETE <-> hepoxilin A3  (cytosol)
   Genes: GPX7 or PRDX6 or GPX8 or GPX4 or GPX2 or GPX6 or GPX3 or GPX5 or GPX1

90. HMR_1055, EC 3.3.2.9, 3.3.2.10
   H2O + hepoxilin A3 <-> trioxilin A3  (cytosol)
   Genes: EPHX2 or EPHX1

91. HMR_1059, EC 1.14.13.30
   H+ + hepoxilin A3 + NADPH + O2 -> 20-OH-hepoxilin A3 + H2O + NADP+  (cytosol)
   Genes: CYP4F11 or CYP4F22 or CYP4F2 or CYP4F8 or CYP4F3

92. Arachidonate:Oxygen 12-Oxidoreductase, EC 1.13.11.31
   arachidonate + O2 -> 12(S)-HPETE  (compartment s)
   Genes: ALOX12 Closed in the default model.

93. HMR_1045, EC 1.11.1.9
   12(S)-HPETE -> hepoxilin A3  (compartment s)
   Genes: GPX7 or PRDX6 or GPX8 or GPX4 or GPX2 or GPX6 or GPX3 or GPX5 or GPX1 Closed in the default model.

94. Arachidonate:Oxygen 12-Oxidoreductase, EC 1.13.11.31
   arachidonate + O2 -> 12(S)-HPETE  (endoplasmic reticulum)
   Genes: ALOX12

95. Arachidonate 12-Lipoxygenase, EC 1.13.11.31
   12(S)-HPETE + 2 GSH -> 12(S)-HETE + GSSG + H2O  (endoplasmic reticulum)
   Genes: ALOX12

96. HMR_1072, EC 1.14.13.30
   12(S)-HETE + H+ + NADPH + O2 -> 12,20-diHETE + H2O + NADP+  (endoplasmic reticulum)
   Genes: CYP4F11 or CYP4F22 or CYP4F2 or CYP4F8 or CYP4F3

97. Arachidonate 5-Lipoxygenase, EC 1.13.11.34
   12(S)-HETE + 2 H+ + O2 -> H2O + leukotriene B4  (endoplasmic reticulum)
   Genes: ALOX5 Closed in the default model.

98. HMR_1049, EC 1.11.1.9
   12(S)-HPETE <-> hepoxilin A3  (endoplasmic reticulum)
   Genes: GPX7 or PRDX6 or GPX8 or GPX4 or GPX2 or GPX6 or GPX3 or GPX5 or GPX1

99. HMR_1053, EC 2.5.1.18
   GSH + hepoxilin A3 -> hepoxilin A3-c  (endoplasmic reticulum)
   Genes: MGST1 or GSTO2 or GSTP1 or MGST2 or GSTT2 or GSTZ1 or GSTT2B or GSTM1 or GSTM5 or GSTM3 or MGST3 or PTGES or GSTO1 or HPGDS or GSTM4 or GSTA4 or GSTA3 or GSTA5 or ENSG00000184674 or GSTK1 or GSTM2 or GSTA1 or GSTA2 Closed in the default model.

100. HMR_1057, EC 3.3.2.9, 3.3.2.10
   H2O + hepoxilin A3 <-> trioxilin A3  (endoplasmic reticulum)
   Genes: EPHX2 or EPHX1

101. HMR_1061, EC 1.14.13.30
   H+ + hepoxilin A3 + NADPH + O2 -> 20-OH-hepoxilin A3 + H2O + NADP+  (endoplasmic reticulum)
   Genes: CYP4F11 or CYP4F22 or CYP4F2 or CYP4F8 or CYP4F3

102. HMR_1062, EC 1.13.11.31
   arachidonate + O2 -> 8(S)-HPETE  (cytosol)
   Genes: ALOX12 Closed in the default model.

103. HMR_1064, EC 1.13.11.31
   arachidonate + O2 -> (11R)-HPETE  (cytosol)
   Genes: ALOX12 Closed in the default model.

104. HMR_1079, EC 3.5.1.99
   arachidonate + glycerol + 4 H+ -> 2 H2O + noladin-ether  (cytosol)
   Genes: FAAH Closed in the default model.

105. HMR_3015, EC 3.1.2.2, 3.1.2.22
   arachidonyl-CoA + H2O -> arachidonate + CoA  (compartment p)
   Genes: ACOT7 or ACOT2 or PPT1 or BAAT or ACOT4 or ACOT1 or ACOT6 or ENSG00000205794 or PPT2

106. Arachidonate 15-Lipoxygenase, EC 1.13.11.33
   arachidonate + O2 -> 15(S)-HPETE  (compartment p)
   Genes: ALOX15 or ALOX15B Closed in the default model.

107. HMR_1018, EC 1.13.11.34
   15(S)-HPETE + O2 -> 5,6-epoxytetraene + H2O2  (compartment p)
   Genes: ALOX5 Closed in the default model.

108. HMR_1023, EC 3.3.2.9, 3.3.2.10
   5,6-epoxytetraene + H2O <-> lipoxin B4  (compartment p)
   Genes: EPHX2 or EPHX1

109. HMR_1028, EC 3.3.2.9, 3.3.2.10
   5,6-epoxytetraene + H2O <-> lipoxin A4  (compartment p)
   Genes: EPHX2 or EPHX1

110. HMR_0996, EC 1.14.99.1
   arachidonate + H+ + NADPH + O2 -> 15(R)-HETE + H2O + NADP+  (compartment p)
   Genes: PTGS2 or PTGS1 Closed in the default model.

111. HMR_0999, EC 1.13.11.34
   15(R)-HETE + O2 -> (5S,6S)-epoxy-(15R)-hydroxy-ETE + H2O  (compartment p)
   Genes: ALOX5 Closed in the default model.

112. HMR_1003, EC 3.3.2.9, 3.3.2.10
   (5S,6S)-epoxy-(15R)-hydroxy-ETE + H2O <-> 15-epi-lipoxin A4  (compartment p)
   Genes: EPHX2 or EPHX1

113. HMR_1007, EC 3.3.2.9, 3.3.2.10
   (5S,6S)-epoxy-(15R)-hydroxy-ETE + H2O <-> 15-epi-lipoxin B4  (compartment p)
   Genes: EPHX2 or EPHX1

114. HMR_1034, EC 1.13.11.31
   arachidonate + O2 -> 12(S)-HPETE  (compartment p)
   Genes: ALOX12 Closed in the default model.

115. HMR_1048, EC 1.11.1.9
   12(S)-HPETE <-> hepoxilin A3  (compartment p)
   Genes: GPX7 or PRDX6 or GPX8 or GPX4 or GPX2 or GPX6 or GPX3 or GPX5 or GPX1

116. HMR_1054, EC 2.5.1.18
   GSH + hepoxilin A3 <-> hepoxilin A3-c  (compartment p)
   Genes: MGST1 or GSTO2 or GSTP1 or MGST2 or GSTT2 or GSTZ1 or GSTT2B or GSTM1 or GSTM5 or GSTM3 or MGST3 or PTGES or GSTO1 or HPGDS or GSTM4 or GSTA4 or GSTA3 or GSTA5 or ENSG00000184674 or GSTK1 or GSTM2 or GSTA1 or GSTA2

117. HMR_1058, EC 3.3.2.9, 3.3.2.10
   H2O + hepoxilin A3 <-> trioxilin A3  (compartment p)
   Genes: EPHX2 or EPHX1

Genes: CYP3A4, CYP3A43, CYP2D6, CYP3A5, CYP2C18, CYP2E1, CYP2J2, CYP19A1, CYP1B1, CYP2C9, CYP2C8, CYP1A1, CYP1A2, CYP4B1, CYP2U1, CYP3A7, CYP2C19, CYP2S1, CYP4F11, CYP4Z1, CYP4F12, CYP4X1, CYP4F8, CYP2B6, CYP2F1, CYP2A13, CYP2A7, CYP2A6, CYP4A22, CYP4A11, EPHX2, EPHX1, ALOX5, GPX7, PRDX6, GPX8, GPX4, GPX2, GPX6, GPX3, GPX5, GPX1, ALOX12, CYP4F22, CYP4F2, CYP4F3, DHRS4, CBR1, CBR3, ALOX15, ALOX15B, PTGS2, PTGS1, MGST1, GSTO2, GSTP1, MGST2, GSTT2, GSTZ1, GSTT2B, GSTM1, GSTM5, GSTM3, MGST3, PTGES, GSTO1, HPGDS, GSTM4, GSTA4, GSTA3, GSTA5, ENSG00000184674, GSTK1, GSTM2, GSTA1, GSTA2, ACAA1, HSD17B10, HADHA, ACOX3, ACOT7, ACOT8, ACOT2, ECHS1, SLC27A1, HSD17B4, BAAT, HADHB, HADH, SLC27A2, SLC27A3, AASDH, ACOX1, ACSF2, SLC27A4, ACAA2, ACSF3, ACOT4, ACOT1, AMACR, ENSG00000205794, PTGR1, HSD17B12, TECRL, FAAH, PPT1, ACOT6, PPT2